One subsystem of BiGGr 562_61487, a genome-scale metabolic model of Escherichia coli (genome 562.61487): 49 reactions and 94 genes.
The model file names no subsystems; reactions are grouped by the subsystem or pathway that their identifiers have in BiGG, VMH, KEGG or MetaCyc, so a group may be only a fragment of its pathway.

1. glycerol-3-phosphate dehydrogenase (ubiquinone-8)
   sn-glycerol 3-phosphate(2-) + ubiquinone-8 -> glycerone phosphate(2-) + ubiquinol-8  (cytosol)
   Genes: (FPCKPFFP_01033 and FPCKPFFP_01032 and FPCKPFFP_01031) or FPCKPFFP_02405
   Rhea 28751

2. gamma-butyrobetainyl-CoA: carnitine CoA transferase, EC 2.8.3.21
   gamma-butyrobetainyl-CoA(3-) + (R)-carnitine <-> (R)-carnitinyl-CoA(3-) + 4-(trimethylammonio)butanoate  (cytosol)
   Genes: FPCKPFFP_03664
   Rhea 28418

3. crotonobetainyl-CoA: carnitine CoA transferase, EC 2.8.3.21
   (R)-carnitine + (E)-4-(trimethylammonio)but-2-enoyl-CoA(3-) <-> (R)-carnitinyl-CoA(3-) + (E)-4-(trimethylammonio)but-2-enoate  (cytosol)
   Genes: FPCKPFFP_03664
   Rhea 28526

4. Carnityl-CoA dehydratse, EC 4.2.1.149
   (R)-carnitinyl-CoA(3-) <-> (E)-4-(trimethylammonio)but-2-enoyl-CoA(3-) + H2O  (cytosol)
   Genes: FPCKPFFP_03662
   Rhea 28338

5. carnitine-CoA racemase, EC 5.1.1
   (R)-carnitinyl-CoA(3-) <-> (S)-carnitinyl-CoA(3-)  (cytosol)
   Genes: FPCKPFFP_03662
   Rhea 30539

6. Crotonobetaine-CoA Ligase
   ATP(4-) + coenzyme A(4-) + (E)-4-(trimethylammonio)but-2-enoate -> ADP(3-) + (E)-4-(trimethylammonio)but-2-enoyl-CoA(3-) + phosphate  (cytosol)
   Genes: FPCKPFFP_03663

7. ATP synthase (four protons for one ATP) (periplasm), EC 3.6.3.14
   ADP(3-) [cytosol] + 4 hydron [periplasm] + phosphate [cytosol] <-> ATP(4-) [cytosol] + H2O [cytosol] + 3 hydron [cytosol]
   Genes: (FPCKPFFP_02744 and FPCKPFFP_02736 and FPCKPFFP_02738 and FPCKPFFP_02740 and FPCKPFFP_02739 and FPCKPFFP_02737 and FPCKPFFP_02743 and FPCKPFFP_02741 and FPCKPFFP_02742) or (FPCKPFFP_02736 and FPCKPFFP_02738 and FPCKPFFP_02740 and FPCKPFFP_02739 and FPCKPFFP_02737 and FPCKPFFP_02743 and FPCKPFFP_02741 and FPCKPFFP_02742)

8. polyphosphate kinase
   ATP(4-) + diphosphate(3-) -> ADP(3-) + triphosphate(4-)  (cytosol)
   Genes: FPCKPFFP_01257
   Rhea 29423

9. polyphosphate kinase
   ATP(4-) + phosphate -> ADP(3-) + diphosphate(3-)  (cytosol)
   Genes: FPCKPFFP_01257
   Rhea 29431

10. D-Carnitine-CoA Ligase
   ATP(4-) + coenzyme A(4-) + (S)-carnitine -> ADP(3-) + (S)-carnitinyl-CoA(3-) + phosphate  (cytosol)
   Genes: FPCKPFFP_03663
   Rhea 30543

11. Carnitine-CoA Ligase
   ATP(4-) + coenzyme A(4-) + (R)-carnitine -> ADP(3-) + (R)-carnitinyl-CoA(3-) + phosphate  (cytosol)
   Genes: FPCKPFFP_03665

12. NADH dehydrogenase (demethylmenaquinone-8 & 0 protons)
   2-demethylmenaquinone-8 + hydron + NADH(2-) -> 2-demethylmenaquinol-8 + NAD(1-)  (cytosol)
   Genes: FPCKPFFP_04864 or FPCKPFFP_04766 or FPCKPFFP_03672 or FPCKPFFP_02713
   Rhea 30507

13. Trimethylamine N-oxide reductase (demethylmenaquinol 8)
   2-demethylmenaquinol-8 + hydron + trimethylamine N-oxide -> 2-demethylmenaquinone-8 + H2O + trimethylammonium  (cytosol)
   Genes: FPCKPFFP_04596 and FPCKPFFP_04597 and FPCKPFFP_04595
   Rhea 30583

14. glycerol-3-phosphate dehydrogenase (demethylmenaquinone-8), EC 1.1.99.5
   2-demethylmenaquinone-8 + sn-glycerol 3-phosphate(2-) -> 2-demethylmenaquinol-8 + glycerone phosphate(2-)  (cytosol)
   Genes: FPCKPFFP_01033 and FPCKPFFP_01032 and FPCKPFFP_01031

15. Dimethyl sulfoxide reductase (Demethylmenaquinol 8)
   2-demethylmenaquinol-8 + dimethyl sulfoxide -> 2-demethylmenaquinone-8 + dimethyl sulfide + H2O  (cytosol)
   Genes: FPCKPFFP_04596 and FPCKPFFP_04597 and FPCKPFFP_04595
   Rhea 30587

16. NADPH Quinone Reductase (2-Demethylmenaquinone-8)
   2-demethylmenaquinone-8 + hydron + NADPH(4-) -> 2-demethylmenaquinol-8 + NADP(3-)  (cytosol)
   Genes: FPCKPFFP_02014
   Rhea 30511

17. Trimethylamine N-oxide reductase (demethylmenaquinol 8) (periplasm)
   2-demethylmenaquinol-8 [cytosol] + hydron [periplasm] + trimethylamine N-oxide [periplasm] -> 2-demethylmenaquinone-8 [cytosol] + H2O [periplasm] + trimethylammonium [periplasm]
   Genes: (FPCKPFFP_04760 and FPCKPFFP_04759) or (FPCKPFFP_00638 and FPCKPFFP_00639)

18. Hydrogenase (Demethylmenaquinone-8: 2 protons) (periplasm), EC 1.18.99.1
   2-demethylmenaquinone-8 [cytosol] + dihydrogen [cytosol] + 2 hydron [cytosol] -> 2-demethylmenaquinol-8 [cytosol] + 2 hydron [periplasm]
   Genes: (FPCKPFFP_04666 and FPCKPFFP_04667 and FPCKPFFP_04665) or (FPCKPFFP_01987 and FPCKPFFP_01990 and FPCKPFFP_01989 and FPCKPFFP_01988)

19. Dimethyl sulfoxide reductase (Demethylmenaquinol 8) (periplasm)
   2-demethylmenaquinol-8 [cytosol] + dimethyl sulfoxide [periplasm] -> 2-demethylmenaquinone-8 [cytosol] + dimethyl sulfide [periplasm] + H2O [periplasm]
   Genes: FPCKPFFP_00638 and FPCKPFFP_00639

20. NADH dehydrogenase (demethylmenaquinone-8 & 3 protons) (periplasm), EC 1.6.5.3
   2-demethylmenaquinone-8 [cytosol] + 4 hydron [cytosol] + NADH(2-) [cytosol] -> 2-demethylmenaquinol-8 [cytosol] + 3 hydron [periplasm] + NAD(1-) [cytosol]
   Genes: FPCKPFFP_01066 and FPCKPFFP_01064 and FPCKPFFP_01071 and FPCKPFFP_01069 and FPCKPFFP_01065 and FPCKPFFP_01075 and FPCKPFFP_01063 and FPCKPFFP_01074 and FPCKPFFP_01070 and FPCKPFFP_01068 and FPCKPFFP_01073 and FPCKPFFP_01067 and FPCKPFFP_01072

21. NAD(P) transhydrogenase (periplasm), EC 1.6.1.1
   2 hydron [periplasm] + NADH(2-) [cytosol] + NADP(3-) [cytosol] -> 2 hydron [cytosol] + NAD(1-) [cytosol] + NADPH(4-) [cytosol]
   Genes: FPCKPFFP_00375 and FPCKPFFP_00376

22. NADH dehydrogenase (menaquinone-8 & 0 protons)
   hydron + menaquinone-8 + NADH(2-) -> menaquinol-8 + NAD(1-)  (cytosol)
   Genes: FPCKPFFP_04864 or FPCKPFFP_02713 or FPCKPFFP_03672 or FPCKPFFP_04766
   Rhea 29243

23. Dimethyl sulfoxide reductase (Menaquinol 8)
   dimethyl sulfoxide + menaquinol-8 -> dimethyl sulfide + H2O + menaquinone-8  (cytosol)
   Genes: (FPCKPFFP_00362 and FPCKPFFP_00363 and FPCKPFFP_00361 and FPCKPFFP_00360) or (FPCKPFFP_04596 and FPCKPFFP_04597 and FPCKPFFP_04595)
   Rhea 29203

24. glycerol-3-phosphate dehydrogenase (menaquinone-8)
   sn-glycerol 3-phosphate(2-) + menaquinone-8 -> glycerone phosphate(2-) + menaquinol-8  (cytosol)
   Genes: FPCKPFFP_01033 and FPCKPFFP_01032 and FPCKPFFP_01031
   Rhea 29223

25. Trimethylamine N-oxide reductase (menaquinol 8)
   hydron + menaquinol-8 + trimethylamine N-oxide -> H2O + menaquinone-8 + trimethylammonium  (cytosol)
   Genes: (FPCKPFFP_04596 and FPCKPFFP_04597 and FPCKPFFP_04595) or (FPCKPFFP_00362 and FPCKPFFP_00363 and FPCKPFFP_00361 and FPCKPFFP_00360)
   Rhea 29279

26. Hydrogenase (menaquinone8: 2 protons) (periplasm)
   dihydrogen [cytosol] + 2 hydron [cytosol] + menaquinone-8 [cytosol] -> 2 hydron [periplasm] + menaquinol-8 [cytosol]
   Genes: (FPCKPFFP_04666 and FPCKPFFP_04667 and FPCKPFFP_04665) or (FPCKPFFP_01987 and FPCKPFFP_01990 and FPCKPFFP_01989 and FPCKPFFP_01988)

27. Trimethylamine N-oxide reductase (menaquinol 8) (periplasm)
   hydron [periplasm] + menaquinol-8 [cytosol] + trimethylamine N-oxide [periplasm] -> H2O [periplasm] + menaquinone-8 [cytosol] + trimethylammonium [periplasm]
   Genes: (FPCKPFFP_04760 and FPCKPFFP_04759) or (FPCKPFFP_00638 and FPCKPFFP_00639)

28. L-Lactate dehydrogenase (menaquinone), EC 1.1.2.3
   (S)-lactate + menaquinone-8 -> menaquinol-8 + pyruvate  (cytosol)
   Genes: (FPCKPFFP_03979 and FPCKPFFP_03981 and FPCKPFFP_03980) or FPCKPFFP_02605

29. Dimethyl sulfoxide reductase (Menaquinol 8) (periplasm)
   dimethyl sulfoxide [periplasm] + menaquinol-8 [cytosol] -> dimethyl sulfide [periplasm] + H2O [periplasm] + menaquinone-8 [cytosol]
   Genes: FPCKPFFP_00638 and FPCKPFFP_00639

30. NADPH Quinone Reductase (Menaquinone-8)
   hydron + menaquinone-8 + NADPH(4-) -> menaquinol-8 + NADP(3-)  (cytosol)
   Genes: FPCKPFFP_02014
   Rhea 29115

31. cytochrome oxidase bd (menaquinol-8: 2 protons) (periplasm)
   2 hydron [cytosol] + menaquinol-8 [cytosol] + 0.5 dioxygen [cytosol] -> H2O [cytosol] + 2 hydron [periplasm] + menaquinone-8 [cytosol]
   Genes: FPCKPFFP_04671 and FPCKPFFP_04672

32. NADH dehydrogenase (menaquinone-8 & 3 protons) (periplasm), EC 1.6.5.3
   4 hydron [cytosol] + menaquinone-8 [cytosol] + NADH(2-) [cytosol] -> 3 hydron [periplasm] + menaquinol-8 [cytosol] + NAD(1-) [cytosol]
   Genes: FPCKPFFP_01066 and FPCKPFFP_01064 and FPCKPFFP_01071 and FPCKPFFP_01069 and FPCKPFFP_01065 and FPCKPFFP_01075 and FPCKPFFP_01063 and FPCKPFFP_01074 and FPCKPFFP_01070 and FPCKPFFP_01068 and FPCKPFFP_01073 and FPCKPFFP_01067 and FPCKPFFP_01072

33. quinol monooxygenase (menaquinol 8)
   menaquinol-8 + 2 dioxygen -> 2 hydron + menaquinone-8 + 2 superoxide  (cytosol)
   Genes: FPCKPFFP_02015
   Rhea 29183

34. nitrite Reductase (NADH), EC 1.7.1.15, 1.7.1.4
   5 hydron + 3 NADH(2-) + nitrite -> 2 H2O + 3 NAD(1-) + ammonium  (cytosol)
   Genes: FPCKPFFP_02349 and FPCKPFFP_02348

35. NAD transhydrogenase, EC 1.6.1.1, 1.6.1.2, 1.6.1.3
   NAD(1-) + NADPH(4-) -> NADH(2-) + NADP(3-)  (cytosol)
   Genes: FPCKPFFP_03049
   Rhea 11692

36. NADH dehydrogenase (ubiquinone-8 )
   hydron + NADH(2-) + ubiquinone-8 -> NAD(1-) + ubiquinol-8  (cytosol)
   Genes: FPCKPFFP_04864 or FPCKPFFP_03672 or FPCKPFFP_02713 or FPCKPFFP_04766
   Rhea 29107

37. NADH dehydrogenase (ubiquinone-8 & 3 protons) (periplasm), EC 1.6.5.3
   4 hydron [cytosol] + NADH(2-) [cytosol] + ubiquinone-8 [cytosol] -> 3 hydron [periplasm] + NAD(1-) [cytosol] + ubiquinol-8 [cytosol]
   Genes: FPCKPFFP_01648

38. cytochrome oxidase bd (ubiquinol-8: 2 protons) (periplasm)
   2 hydron [cytosol] + 0.5 dioxygen [cytosol] + ubiquinol-8 [cytosol] -> H2O [cytosol] + 2 hydron [periplasm] + ubiquinone-8 [cytosol]
   Genes: (FPCKPFFP_04671 and FPCKPFFP_04672) or (FPCKPFFP_04432 and FPCKPFFP_04431 and FPCKPFFP_04433)

39. NADPH Quinone Reductase (Ubiquinone-8)
   hydron + NADPH(4-) + ubiquinone-8 -> NADP(3-) + ubiquinol-8  (cytosol)
   Genes: FPCKPFFP_02014
   Rhea 29111

40. hydrogenase (ubiquinone-8: 2 protons) (periplasm)
   dihydrogen [cytosol] + 2 hydron [cytosol] + ubiquinone-8 [cytosol] -> 2 hydron [periplasm] + ubiquinol-8 [cytosol]
   Genes: (FPCKPFFP_04666 and FPCKPFFP_04667 and FPCKPFFP_04665) or (FPCKPFFP_01987 and FPCKPFFP_01990 and FPCKPFFP_01989 and FPCKPFFP_01988) or (FPCKPFFP_01450 and FPCKPFFP_01451 and FPCKPFFP_01452 and FPCKPFFP_01448 and FPCKPFFP_01449 and FPCKPFFP_01447)

41. cytochrome oxidase bo3 (ubiquinol-8: 4 protons) (periplasm)
   4 hydron [cytosol] + 0.5 dioxygen [cytosol] + ubiquinol-8 [cytosol] -> H2O [cytosol] + 4 hydron [periplasm] + ubiquinone-8 [cytosol]
   Genes: FPCKPFFP_04101 and FPCKPFFP_04100 and FPCKPFFP_04098 and FPCKPFFP_04099

42. formate dehydrogenase (quinone-8) (periplasm)
   formate [periplasm] + 2 hydron [cytosol] + ubiquinone-8 [cytosol] -> CO2 [periplasm] + hydron [periplasm] + ubiquinol-8 [cytosol]
   Genes: (FPCKPFFP_02914 and FPCKPFFP_02916 and FPCKPFFP_02913) or (FPCKPFFP_00204 and FPCKPFFP_00207 and FPCKPFFP_00206)

43. Formate Dehydrogenase (menaquinone-8) (periplasm)
   formate [periplasm] + 2 hydron [cytosol] + menaquinone-8 [cytosol] -> CO2 [periplasm] + hydron [periplasm] + menaquinol-8 [cytosol]
   Genes: (FPCKPFFP_00204 and FPCKPFFP_00207 and FPCKPFFP_00206) or (FPCKPFFP_02914 and FPCKPFFP_02916 and FPCKPFFP_02913)

44. pyruvate oxidase
   H2O + pyruvate + ubiquinone-8 -> acetate + CO2 + ubiquinol-8  (cytosol)
   Genes: FPCKPFFP_04572

45. Glucose dehydrogenase (ubiquinone-8 as acceptor) (periplasm)
   D-glucopyranose [periplasm] + H2O [periplasm] + ubiquinone-8 [cytosol] -> D-gluconate [periplasm] + hydron [periplasm] + ubiquinol-8 [cytosol]
   Genes: FPCKPFFP_03747 or FPCKPFFP_04538

46. L-Lactate dehydrogenase (ubiquinone), EC 1.1.2.3
   (S)-lactate + ubiquinone-8 -> pyruvate + ubiquinol-8  (cytosol)
   Genes: (FPCKPFFP_03981 and FPCKPFFP_03979 and FPCKPFFP_03980) or FPCKPFFP_02605

47. D-lactate dehydrogenase
   (R)-lactate + ubiquinone-8 -> pyruvate + ubiquinol-8  (cytosol)
   Genes: FPCKPFFP_00899
   Rhea 29079

48. quinol monooxygenase (Ubiquinol-8)
   2 dioxygen + ubiquinol-8 -> 2 hydron + 2 superoxide + ubiquinone-8  (cytosol)
   Genes: FPCKPFFP_02015
   Rhea 29175

49. succinate dehydrogenase (irreversible)
   ubiquinone-8 + succinate(2-) -> fumarate(2-) + ubiquinol-8  (cytosol)
   Genes: FPCKPFFP_04421 and FPCKPFFP_04422 and FPCKPFFP_04423 and FPCKPFFP_04424
   Rhea 29187

Genes: FPCKPFFP_01033, FPCKPFFP_01032, FPCKPFFP_01031, FPCKPFFP_02405, FPCKPFFP_04572, FPCKPFFP_04864, FPCKPFFP_04766, FPCKPFFP_03672, FPCKPFFP_02713, FPCKPFFP_00362, FPCKPFFP_00363, FPCKPFFP_00361, FPCKPFFP_00360, FPCKPFFP_04596, FPCKPFFP_04597, FPCKPFFP_04595, FPCKPFFP_03664, FPCKPFFP_03662, FPCKPFFP_03049, FPCKPFFP_02349, FPCKPFFP_02348, FPCKPFFP_00375, FPCKPFFP_00376, FPCKPFFP_04760, FPCKPFFP_04759, FPCKPFFP_00638, FPCKPFFP_00639, FPCKPFFP_02744, FPCKPFFP_02736, FPCKPFFP_02738, FPCKPFFP_02740, FPCKPFFP_02739, FPCKPFFP_02737, FPCKPFFP_02743, FPCKPFFP_02741, FPCKPFFP_02742, FPCKPFFP_03747, FPCKPFFP_04538, FPCKPFFP_04666, FPCKPFFP_04667, FPCKPFFP_04665, FPCKPFFP_01987, FPCKPFFP_01990, FPCKPFFP_01989, FPCKPFFP_01988, FPCKPFFP_04671, FPCKPFFP_04672, FPCKPFFP_04432, FPCKPFFP_04431, FPCKPFFP_04433, FPCKPFFP_03979, FPCKPFFP_03981, FPCKPFFP_03980, FPCKPFFP_02605, FPCKPFFP_02014, FPCKPFFP_01257, FPCKPFFP_00899, FPCKPFFP_02015, FPCKPFFP_01450, FPCKPFFP_01451, FPCKPFFP_01452, FPCKPFFP_01448, FPCKPFFP_01449, FPCKPFFP_01447, FPCKPFFP_04101, FPCKPFFP_04100, FPCKPFFP_04098, FPCKPFFP_04099, FPCKPFFP_04421, FPCKPFFP_04422, FPCKPFFP_04423, FPCKPFFP_04424, FPCKPFFP_01648, FPCKPFFP_01066, FPCKPFFP_01064, FPCKPFFP_01071, FPCKPFFP_01069, FPCKPFFP_01065, FPCKPFFP_01075, FPCKPFFP_01063, FPCKPFFP_01074, FPCKPFFP_01070, FPCKPFFP_01068, FPCKPFFP_01073, FPCKPFFP_01067, FPCKPFFP_01072, FPCKPFFP_03663, FPCKPFFP_03665, FPCKPFFP_02914, FPCKPFFP_02916, FPCKPFFP_02913, FPCKPFFP_00204, FPCKPFFP_00207, FPCKPFFP_00206

Subsystem: Oxidative Phosphorylation